filtered-Reactions.tbl (DriesClose/Validation-PaRMMoSaHN): L-homocysteine biosynthesis
Organism: an organism or community that the file does not name
3 reactions and 10 genes.

- MTTL + O-Acetyl-L-homoserine -> H+ + L-Methionine + Acetate in the cytosol. O-acetyl-L-homoserine:methanethiol 3-amino-3-carboxypropyltransferase (EC 2.5.1.49), encoded by HFBJIN_01355 or HFBJIN_01360 or HFBJIN_03310 or HFBJIN_03375 or HFBJIN_03410 or HFBJIN_04290 or HFBJIN_18215.
- O-Acetyl-L-homoserine + H2S -> Acetate + Homocysteine in the cytosol. O-acetyl-L-homoserine:hydrogen sulfide S-(3-amino-3-carboxypropyl)transferase (EC 2.5.1.49), encoded by HFBJIN_01355 or HFBJIN_01360 or HFBJIN_03310 or HFBJIN_03375 or HFBJIN_03410 or HFBJIN_04290 or HFBJIN_18215.
- O-Acetyl-L-serine + H2S2O3 + trdrd -> H+ + Acetate + L-Cysteine + Sulfite + trdox in the cytosol. O3-acetyl-L-serine:thiosulfate 2-amino-2-carboxyethyltransferase (reducing, L-cysteine-forming) (EC 2.5.1.49), encoded by HFBJIN_01355 or HFBJIN_01360 or HFBJIN_03150 or HFBJIN_03310 or HFBJIN_03375 or HFBJIN_03410 or HFBJIN_03415 or HFBJIN_04290 or HFBJIN_18215 or HFBJIN_22395.